# Base excision repair - Brucella abortus A13334
KEGG pathway baa03410
Organism: Brucella abortus A13334 (Prokaryotes > Bacteria > Alphaproteobacteria > Brucella)
Genes are placed on KEGG's reference pathway by orthology. The organism may not use every step.
Class: Genetic Information Processing > Replication and repair

Base excision repair (BER) is the predominant DNA damage repair pathway for the processing of small base lesions, derived from oxidation and alkylation damages. BER is normally defined as DNA repair initiated by lesion-specific DNA glycosylases and completed by either of the two sub-pathways: short-patch BER where only one nucleotide is replaced and long-patch BER where 2-13 nucleotides are replaced. Each sub-pathway of BER relies on the formation of protein complexes that assemble at the site of the DNA lesion and facilitate repair in a coordinated fashion. This process of complex formation appears to provide an increase in specificity and efficiency to the BER pathway, thereby facilitating the maintenance of genome integrity by preventing the accumulation of highly toxic repair intermediates.

## Genes
* BAA13334_I00204: endonuclease III [K10773; EC 3.2.2.-, 4.2.99.18]
* BAA13334_I03141: A/G-specific adenine glycosylase [K03575; EC 3.2.2.31]
* BAA13334_I00478: formamidopyrimidine-DNA glycosylase [K10563; EC 3.2.2.23, 4.2.99.18]
* BAA13334_I01352: DNA-3-methyladenine glycosylase II [K01247; EC 3.2.2.21]
* BAA13334_II00500: DNA-3-methyladenine glycosylase I [K01246; EC 3.2.2.20]
* BAA13334_I02922: uracil-DNA glycosylase superfamily protein [K21929; EC 3.2.2.27]
* BAA13334_I02955: uracil-DNA glycosylase, family 4 [K21929; EC 3.2.2.27]
* BAA13334_I00788: exodeoxyribonuclease III [K01142; EC 3.1.11.2]
* BAA13334_I02577: exodeoxyribonuclease III Xth [K01142; EC 3.1.11.2]
* BAA13334_I00271: DNA polymerase I [K02335; EC 2.7.7.7]
* BAA13334_I01954: single-stranded-DNA-specific exonuclease RecJ [K07462; EC 3.1.-.-]
* BAA13334_I01706: DNA ligase, NAD-dependent [K01972; EC 6.5.1.2]
